Organism: Saccharomyces cerevisiae
Category: Metabolite Pathway / Metabolic

Summary
The biosynthesis of cardiolipin (CL) begins in the endoplasmic reticulum. Glycerone phosphate interacts with an NADPH resulting in the release of NADP and glycerol 3-phosphate. Glycerol 3-phosphate reacts with glycerol-3-phosphate O-acyltransferase resulting in the release of 1-acyl-sn-glycerol 3-phosphate (lysophosphatidic acid or LysoPA). The resulting compound reacts with an acyl-CoA via lysophosphatidate acyltransferase, resulting in the release of a phosphatidic acid (PA or 1,2-diacyl-sn-glycerol 3-phosphate). Phosphatidic acid is transported to the mitochondrial outer membrane. Once in, it gets transported into the mitochondrial inner membrane. The phosphatidic acid reacts with cytidine triphosphate through a phosphatidate cytidyltransferase resulting in the release of a CDP-diacylglycerol (CDP-DG). The resulting compound reacts with a glycerol 3-phosphate through a CDP-diacylglycerol-glycerol-3-phosphate 3-phosphatidyltransferase resulting in the release of cytidine monophosphate and phosphatidylglycerophosphate (PGP). PGP reacts with phosphatidylglycerophosphatase GEP4 resulting in the release of phosphatidylglycerol (PG). PG reacts with a CDP-DG through a cardiolipin synthase resulting in the release of CL and cytidine monophosphate. Cardiolipin remodelling begins with the removal of an acyl chain to form 1-monolysocardiolipin (1-MLCL) via the lipase Cld1p. This is followed by the enzyme Taz1p transferring an acyl chain from a phospholipid (e.g. phosphatidylcholine) to reform cardiolipin.

Proteins
Glycerol-3-phosphate O-acyltransferase 2 (GPT2, P36148); Glycerol-3-phosphate O-acyltransferase 1 (SCT1, P32784); acyl-CoA:lyso-phospholipid acyltransferase (ALE1, Q08548); Probable 1-acyl-sn-glycerol-3-phosphate acyltransferase (SLC1, P33333); Lipase 4 (TGL4, P36165); Lysophosphatidic acid:oleoyl-CoA acyltransferase 1 (LOA1, Q06508); Lipase 5 (TGL5, Q12043); CDP-diacylglycerol--glycerol-3-phosphate 3-phosphatidyltransferase (PGS1, P25578); Phosphatidate cytidylyltransferase, mitochondrial (TAM41, P53230); Phosphatidylglycerophosphatase GEP4, mitochondrial (GEP4, P38812); Protein UPS1, mitochondrial (UPS1, Q05776); Mitochondrial distribution and morphology protein 34 (MDM34, P53083); Phosphatidate cytidylyltransferase (CDS1, P38221); Mitochondrial distribution and morphology protein 35 (MDM35, O60200); Maintenance of mitochondrial morphology protein 1 (MMM1, P41800); Mitochondrial distribution and morphology protein 10 (MDM10, P18409); Mitochondrial distribution and morphology protein 12 (MDM12, Q92328); Cardiolipin synthase (CMP-forming) (CRD1, Q07560); lipase Cldp1 (CENPK1137D_3078, N1P9W4); transacylase Taz1p (CENPK1137D_1833, N1NWI7)

Metabolites
(2E)-Hexadecenoyl-CoA; 1-MLCL(0:0/10:0/14:1(9Z)/18:1(9Z)); 1-palmitoylglycerol 3-phosphate; 2-MLCL(10:0/14:1(9Z)/18:1(9Z)/0:0); CDP-DG(10:0/14:1(9Z)); CDP-DG(16:0/16:0); CL(10:0/14:1(9Z)/18:1(9Z)/22:1(11Z)); Coenzyme A; Cytidine monophosphate; Cytidine triphosphate; Glycerol 3-phosphate; Glycerone phosphate; Hydrogen Ion; NADP; NADPH; PA(10:0/14:1(9Z)); PG(16:0/16:0); PGP(16:0/16:0); Palmityl-CoA; Phosphate; Pyrophosphate; Water

Reactions
1. Hydrogen Ion + Glycerone phosphate + NADPH => NADP + Glycerol 3-phosphate
2. (2E)-Hexadecenoyl-CoA + Glycerol 3-phosphate => Coenzyme A + 1-palmitoylglycerol 3-phosphate; catalyst: Glycerol-3-phosphate O-acyltransferase (GPT2, SCT1)
3. Palmityl-CoA + 1-palmitoylglycerol 3-phosphate => Coenzyme A + PA(10:0/14:1(9Z)); catalyst: oleoyl-CoA: lysophosphatidate acyltransferase (LOA1, ALE1, TGL4, SLC1, TGL5)
4. Transport: PA(10:0/14:1(9Z)) [Endoplasmic Reticulum] => PA(10:0/14:1(9Z)) [Mitochondrial Outer Membrane]; transporter: ERMES COMPLEX (MMM1, MDM12, MDM10, MDM34)
5. Transport: PA(10:0/14:1(9Z)) [Mitochondrial Outer Membrane] => PA(10:0/14:1(9Z)) [Inner Membrane]; transporter: Ups1/Mdm35p heterodimer (UPS1, MDM35)
6. Cytidine triphosphate + PA(10:0/14:1(9Z)) + Hydrogen Ion => CDP-DG(10:0/14:1(9Z)) + Pyrophosphate; catalyst: Phosphatidate cytidylyltransferase (CDS1, TAM41); EC 2.7.7.41
7. CDP-DG(10:0/14:1(9Z)) + Glycerol 3-phosphate => Cytidine monophosphate + PGP(16:0/16:0) + Hydrogen Ion; catalyst: CDP-diacylglycerol--glycerol-3-phosphate 3-phosphatidyltransferase (PGS1); EC 2.7.8.5
8. Water + PGP(16:0/16:0) => PG(16:0/16:0) + Phosphate; catalyst: Phosphatidylglycerophosphatase GEP4, mitochondrial (GEP4); EC 3.1.3.27
9. PG(16:0/16:0) + CDP-DG(16:0/16:0) => Cytidine monophosphate + Hydrogen Ion + CL(10:0/14:1(9Z)/18:1(9Z)/22:1(11Z)); catalyst: Cardiolipin synthase (CMP-forming) (CRD1); EC 2.7.8.41
10. CL(10:0/14:1(9Z)/18:1(9Z)/22:1(11Z)) => CL(10:0/14:1(9Z)/18:1(9Z)/22:1(11Z)) (the change is not specified)
11. CL(10:0/14:1(9Z)/18:1(9Z)/22:1(11Z)) => 1-MLCL(0:0/10:0/14:1(9Z)/18:1(9Z)); catalyst: lipase Cldp1 (CENPK1137D_3078)
12. 1-MLCL(0:0/10:0/14:1(9Z)/18:1(9Z)) => 2-MLCL(10:0/14:1(9Z)/18:1(9Z)/0:0)
13. 2-MLCL(10:0/14:1(9Z)/18:1(9Z)/0:0) => 2-MLCL(10:0/14:1(9Z)/18:1(9Z)/0:0) (the change is not specified)
14. 2-MLCL(10:0/14:1(9Z)/18:1(9Z)/0:0) => CL(10:0/14:1(9Z)/18:1(9Z)/22:1(11Z)); catalyst: transacylase Taz1p (CENPK1137D_1833)

References
PMID 8196651, PMID 7961476, PMID 15210723, PMID 7476212, PMID 8789261, PMID 9169874, PMID 11544256, PMID 8196765, PMID 24374639, PMID 7608137, PMID 1332308, PMID 8972579, PMID 8203164

Pathway: Cardiolipin Biosynthesis CL(10:0/14:1(9Z)/18:1(9Z)/22:1(11Z)) (SMP0003858, PW004656)